Bacteroides_plebeius_DSM_17135_SEED_model (LuisSoares/MMinte): Nicotinate and nicotinamide metabolism
Organism: Phocaeicola plebeius DSM 17135
14 reactions and 16 genes.
The model file names no subsystems; reactions are grouped by the subsystem or pathway that their identifiers have in BiGG, VMH, KEGG or MetaCyc, so a group may be only a fragment of its pathway.

reaction | equation | compartment | EC | gene rule | PMID
ATP:NAD+ 2'-phosphotransferase | ATP + NAD <-> NADP + ADP + H+ | cytosol_0 | 2.7.1.23 | fig|484018.6.peg.3407 | -
L aspartate oxygen oxidoreductase | O2 + L-Aspartate -> H2O2 + H+ + Iminoaspartate | cytosol_0 | 1.4.3.16 | fig|484018.6.peg.1259 | -
glycerone phosphate iminosuccinate alkyltransferase cyclizing | Glycerone-phosphate + Iminoaspartate -> 2 H2O + Phosphate + Quinolinate | cytosol_0 | 2.5.1.72 | fig|484018.6.peg.1022 | -
Nicotinate nucleotide pyrophosphate phosphoribosyltransferase carboxylating | H+ + PRPP + Quinolinate -> CO2 + PPi + Nicotinate ribonucleotide | cytosol_0 | 2.4.2.19 | fig|484018.6.peg.2026 or fig|484018.6.peg.1193 | -
Nicotinate D-ribonucleotide phosphohydrolase | H2O + Nicotinate ribonucleotide -> Phosphate + Nicotinate D-ribonucleoside | cytosol_0 | 3.1.3.5 | fig|484018.6.peg.39 or fig|484018.6.peg.2680 or fig|484018.6.peg.40 | -
Nicotinate D-ribonucleoside:orthophosphate ribosyltransferase | Phosphate + Nicotinate D-ribonucleoside <-> H+ + Niacin + Ribose 1-phosphate | cytosol_0 | 2.4.2.1 | fig|484018.6.peg.1515 or fig|484018.6.peg.423 | -
Nicotinate D ribonucleotide diphosphate phosphoribosyltransferase | PPi + Nicotinate ribonucleotide <-> PRPP + Niacin | cytosol_0 | 2.4.2.11 | fig|484018.6.peg.1560 | -
N-Ribosylnicotinamide:orthophosphate ribosyltransferase | Phosphate + N-Ribosylnicotinamide <-> H+ + Nicotinamide + Ribose 1-phosphate | cytosol_0 | 2.4.2.1 | fig|484018.6.peg.1515 or fig|484018.6.peg.423 | -
ATP:nicotinamide-nucleotide adenylyltransferase | ATP + Nicotinate ribonucleotide <-> PPi + Deamido-NAD | cytosol_0 | 2.7.7.1, 2.7.7.18 | fig|484018.6.peg.3419 or (fig|484018.6.peg.2611 or fig|484018.6.peg.1134) or fig|484018.6.peg.3419 | -
Deamido-NAD+:L-glutamine amido-ligase (AMP-forming) | H2O + ATP + L-Glutamine + Deamido-NAD -> NAD + PPi + AMP + L-Glutamate + 2 H+ | cytosol_0 | 6.3.5.1 | fig|484018.6.peg.2370 | -
deamido NAD ammonia ligase AMP forming | ATP + NH3 + Deamido-NAD -> NAD + PPi + AMP + 2 H+ | cytosol_0 | 6.3.1.5, 6.3.5.1 | fig|484018.6.peg.2370 | -
Nicotinamide ribonucleotide phosphohydrolase | H2O + Nicotinamide ribonucleotide -> Phosphate + N-Ribosylnicotinamide | cytosol_0 | 3.1.3.5 | fig|484018.6.peg.39 or fig|484018.6.peg.2680 or fig|484018.6.peg.40 | -
ATP:N-ribosylnicotinamide 5'-phosphotransferase | ATP + N-Ribosylnicotinamide <-> ADP + H+ + Nicotinamide ribonucleotide | cytosol_0 | 2.7.1.22 | fig|484018.6.peg.883 | -
ATP:nicotinamide-nucleotide adenylyltransferase | ATP + Nicotinamide ribonucleotide <-> NAD + PPi | cytosol_0 | 2.7.7.1, 2.7.7.18 | (fig|484018.6.peg.2611 or fig|484018.6.peg.1134) or fig|484018.6.peg.3419 | -

Genes: fig|484018.6.peg.1022, fig|484018.6.peg.39, fig|484018.6.peg.2680, fig|484018.6.peg.40, fig|484018.6.peg.2370, fig|484018.6.peg.2026, fig|484018.6.peg.1193, fig|484018.6.peg.3419, fig|484018.6.peg.2611, fig|484018.6.peg.1134, fig|484018.6.peg.1515, fig|484018.6.peg.423, fig|484018.6.peg.1560, fig|484018.6.peg.883, fig|484018.6.peg.3407, fig|484018.6.peg.1259